Terpenoid backbone biosynthesis in Comamonas terrae
Subsystem of 673548.0 (lanl/friendlyNets), a genome-scale metabolic model of Comamonas terrae. It holds 11 reactions and 7 genes.
The model file names no subsystems; reactions are grouped by the subsystem or pathway that their identifiers have in BiGG, VMH, KEGG or MetaCyc, so a group may be only a fragment of its pathway.

1. 1-Deoxy-D-xylulose-5-phosphate isomeroreductase, EC 1.1.1.267
   2-C-methyl-D-erythritol4-phosphate + NADP <-> NADPH + H+ + 1-deoxy-D-xylulose5-phosphate  (cytosol)
   Genes: ispC [WP_066480305.1]

2. CTP: 2-C-Methyl-D-erythritol 4-phosphate cytidylyltransferase, EC 2.7.7.60
   CTP + 2-C-methyl-D-erythritol4-phosphate -> PPi + 4--cytidine5-diphospho-2-C-methyl-D-erythritol  (cytosol)
   Genes: ispD [WP_066478915.1]

3. ATP:4-(Cytidine 5'-diphospho)-2-C-methyl-D-erythritol 2-phosphotransferase, EC 2.7.1.148
   4--cytidine5-diphospho-2-C-methyl-D-erythritol + ATP -> ADP + H+ + 2-phospho-4--cytidine5-diphospho-2-C-methyl-D-erythritol  (cytosol)
   Genes: ispE [WP_066473208.1]

4. 2-Phospho-4-(cytidine 5'-diphospho)-2-C-methyl-D-erythritol CMP-lyase (cyclizing), EC 4.6.1.12
   2-phospho-4--cytidine5-diphospho-2-C-methyl-D-erythritol <-> 2-C-methyl-D-erythritol2-4-cyclodiphosphate + CMP  (cytosol)
   Genes: ispF [WP_066478927.1]

5. (E)-4-hydroxy-3-methylbut-2-en-1-yl-diphosphate:oxidized ferredoxinoxidoreductase (hydrating), EC 1.17.7.1
   2 H+ + 2-C-methyl-D-erythritol2-4-cyclodiphosphate + 2 Reducedferredoxin -> H2O + 1-Hydroxy-2-methyl-2-butenyl 4-diphosphate + 2 Oxidizedferredoxin  (cytosol)

6. 1-hydroxy-2-methyl-2-(E)-butenyl 4-diphosphate reductase (dmpp), EC 1.17.1.2
   1-Hydroxy-2-methyl-2-butenyl 4-diphosphate + NADH + H+ -> DMAPP + H2O + NAD  (cytosol)
   Genes: ispH [WP_066477956.1]

7. Dimethylallyl-diphosphate:isopentenyl-diphosphate, EC 2.5.1.1
   Isopentenyldiphosphate + DMAPP -> PPi + H+ + Geranyldiphosphate  (cytosol)

8. Geranyl-diphosphate:isopentenyl-diphosphate geranyltrans-transferase, EC 2.5.1.10
   Geranyldiphosphate + Isopentenyldiphosphate -> PPi + H+ + Farnesyldiphosphate  (cytosol)
   Genes: WP_245633351.1

9. (2E,6E)-farnesyl-diphosphate:isopentenyl-diphosphate farnesyltranstransferase (adding 5 isopentenyl units), EC 2.5.1.90
   5 Isopentenyldiphosphate + Farnesyldiphosphate -> 5 PPi + 5 H+ + Farnesylfarnesylgeraniol  (cytosol)
   Genes: Cte04_RS05610 [WP_066473376.1]

10. isopentenyl-diphosphate:NAD(P)+ oxidoreductase, EC 1.17.1.2
   NADPH + H+ + 1-Hydroxy-2-methyl-2-butenyl 4-diphosphate -> H2O + NADP + Isopentenyldiphosphate  (cytosol)
   Genes: ispH [WP_066477956.1]

11. (2E,6E)-farnesyl-diphosphate:isopentenyl-diphosphate cistransferase (adding 8 isopentenyl units), EC 2.5.1.31
   7 Isopentenyldiphosphate + trans,trans,cis-Geranylgeranyl diphosphate -> 7 PPi + 7 H+ + Bactoprenyl diphosphate  (cytosol)

Genes: ispC, ispF, ispE, ispH, ispD, WP_245633351.1, Cte04_RS05610